One subsystem of 546.470 (emmamglass/ProbioticsAndWomensHealth), a genome-scale metabolic model of Citrobacter freundii: 9 reactions and 12 genes.
The model file names no subsystems; reactions are grouped by the subsystem or pathway that their identifiers have in BiGG, VMH, KEGG or MetaCyc, so a group may be only a fragment of its pathway.
Gene identifiers with a prefix, such as cyo:CD187_08590, appear to be sequence matches in KEGG and can belong to other species.

- Toxopyrimidine + ATP <=> ADP + H+ + 4-Amino-5-phosphomethyl-2-methylpyrimidine in the cytosol. Hydroxymethylpyrimidine Kinase (Phosphorylating) (EC 2.7.1.49), encoded by cyo:CD187_08590.
- 4-Amino-5-phosphomethyl-2-methylpyrimidine + ATP <=> 4-Amino-2-methyl-5-diphosphomethylpyrimidine + ADP in the cytosol. Hydroxymethylpyrimidine Phosphokinase (EC 2.7.4.7), encoded by cyo:CD187_08590.
- 4-Methyl-5--2-phosphoethyl-thiazole + H+ + 4-Amino-2-methyl-5-diphosphomethylpyrimidine <=> PPi + Thiamine phosphate in the cytosol. Tmp-Ppase (EC 2.5.1.3), encoded by cpar:CUC49_20610.
- Thiamine phosphate + ADP => Thiamin + ATP in the cytosol. ATP:thiamine phosphotransferase (EC 2.7.1.89), encoded by cpot:FOB25_01935.
- H2O + Thiamine phosphate => Phosphate + H+ + Thiamin in the cytosol. Rxnqt-4191.D (EC 3.1.3.-, 3.1.3.100, 3.1.3.2), encoded by cpot:FOB25_05910 or llm:llmg_1854 or psuu:Psuf_007680 or bba:Bd3653 or cyo:CD187_21695.
- ATP + Thiamine phosphate => ADP + TPP in the cytosol. ATP:thiamin-phosphate phosphotransferase (EC 2.7.4.16), encoded by srz:AXX16_4111 or cbra:A6J81_11135.
- H2O + TPP <=> Phosphate + H+ + Thiamine phosphate in the cytosol. Thiamin Diphosphate Phosphohydrolase (EC 3.6.1.15), encoded by psuu:Psuf_007680 or cyo:CD187_21695.
- Pyruvate + H+ + Glyceraldehyde3-phosphate => CO2 + 1-deoxy-D-xylulose5-phosphate in the cytosol. 1-Deoxy-D-Xylulose-5-Phosphate Synthase (EC 2.2.1.7), encoded by cif:AL515_06795.
- 4-Methyl-5--2-hydroxyethyl-thiazole + ATP <=> ADP + H+ + 4-Methyl-5--2-phosphoethyl-thiazole in the cytosol. Hydroxyethylthiazole Kinase (EC 2.7.1.50), encoded by cpot:FOB25_19655.

Subsystem: Thiamine metabolism